# Cardiolipin Biosynthesis CL(a-13:0/14:0/i-18:0/18:2(9Z,11Z)) (SMP0230831)

Organism: Homo sapiens
Category: Metabolite Pathway / Metabolic

## Summary
Cardiolipin (CL) is an important component of the inner mitochondrial membrane where it constitutes about 20% of the total lipid composition. It is essential for the optimal function of numerous enzymes that are involved in mitochondrial energy metabolism (Wikipedia). Cardiolipin biosynthesis occurs mainly in the mitochondria, but there also exists an alternative synthesis route for CDP-diacylglycerol that takes place in the endoplasmic reticulum. This second route may supplement this pathway. All membrane-localized enzymes are coloured dark green in the image. First, dihydroxyacetone phosphate (or glycerone phosphate) from glycolysis is used by the cytosolic enzyme glycerol-3-phosphate dehydrogenase [NAD(+)] to synthesize sn-glycerol 3-phosphate. Second, the mitochondrial outer membrane enzyme glycerol-3-phosphate acyltransferase esterifies an acyl-group to the sn-1 position of sn-glycerol 3-phosphate to form 1-acyl-sn-glycerol 3-phosphate (lysophosphatidic acid or LPA). Third, the enzyme 1-acyl-sn-glycerol-3-phosphate acyltransferase converts LPA into phosphatidic acid (PA or 1,2-diacyl-sn-glycerol 3-phosphate) by esterifying an acyl-group to the sn-2 position of the glycerol backbone. PA is then transferred to the inner mitochondrial membrane to continue cardiolipin synthesis. Fourth, magnesium-dependent phosphatidate cytidylyltransferase catalyzes the conversion of PA into CDP-diacylglycerol. Fifth, CDP-diacylglycerol--glycerol-3-phosphate 3-phosphatidyltransferase synthesizes phosphatidylglycerophosphate (PGP). Sixth, phosphatidylglycerophosphatase and protein-tyrosine phosphatase dephosphorylates PGP to form phosphatidylglycerol (PG). Last, cardiolipin synthase catalyzes the synthesis of cardiolipin by transferring a phosphatidyl group from a second CDP-diacylglycerol to PG. It requires a divalent metal cation cofactor.

## Reactions among these elements
1. Dihydroxyacetone phosphate + NADH => Glycerol 3-phosphate + NAD; catalyst: Glycerol-3-phosphate dehydrogenase [NAD(+)], cytoplasmic (GPD1)
2. Anteisotridecanoyl-CoA + Glycerol 3-phosphate => Coenzyme A + LysoPA(a-13:0/0:0); catalyst: Glycerol-3-phosphate acyltransferase (GPAM)

## Proteins
Glycerol-3-phosphate dehydrogenase [NAD(+)], cytoplasmic (GPD1, P21695); 1-Acyl-sn-glycerol-3-phosphate acyltransferase epsilon (AGPAT5, Q9NUQ2); Phosphatidate cytidylyltransferase 2 (CDS2, O95674); CDP-diacylglycerol--glycerol-3-phosphate 3-phosphatidyltransferase, mitochondrial (PGS1, Q32NB8); Phosphatidylglycerophosphatase and protein-tyrosine phosphatase 1 (PTPMT1, Q8WUK0); Cardiolipin synthase (CRLS1, Q9UJA2); Glycerol-3-phosphate acyltransferase

## Genes in the diagram
GPAM

## Metabolites
Anteisotridecanoyl-CoA; CDP-DG(i-18:0/18:2(9Z,11Z)); Coenzyme A; Cytidine monophosphate; Cytidine triphosphate; Dihydroxyacetone phosphate; Glycerol 3-phosphate; Hydrogen Ion; LysoPA(a-13:0/0:0); NAD; NADH; PG(16:0/16:0); Phosphate; Pyrophosphate; Tetradecanoyl-CoA ; Water

## References
PMID 16678169, PMID 21173190, PMID 22409430, PMID 18238778, PMID 16460752, PMID 24549054, PMID 7772607, PMID 14702039, PMID 17974005